One subsystem of RaH1_transposed_filled_constrained (YahyaFarooqi/AntiGEM), a genome-scale metabolic model of Bacillus subtilis subsp. subtilis str. 168: 10 reactions and 15 genes.
The model file names no subsystems; reactions are grouped by the subsystem or pathway that their identifiers have in BiGG, VMH, KEGG or MetaCyc, so a group may be only a fragment of its pathway.

- N-Acetyl-L-glutamate + ATP -> N-Acetyl-L-glutamyl 5-phosphate + ADP in the cytosol. Acetylglutamate kinase (EC 2.7.2.8), encoded by argB [BSU11210].
- N-Acetyl-L-glutamate 5-semialdehyde + NADP+ + Phosphate <-> N-Acetyl-L-glutamyl 5-phosphate + H+ + NADPH in the cytosol. N-acetyl-g-glutamyl-phosphate reductase (EC 1.2.1.38), encoded by argC [BSU11190].
- N2-Acetyl-L-ornithine + 2-Oxoglutarate <-> N-Acetyl-L-glutamate 5-semialdehyde + L-Glutamate in the cytosol. Acetylornithine transaminase (EC 2.6.1.11), encoded by argD [BSU11220].
- ATP + L-Glutamate -> ADP + L-Glutamate 5-phosphate in the cytosol. Glutamate 5-kinase (EC 2.7.2.11), encoded by proB [BSU13120] or proJ [BSU18470].
- L-Glutamate 5-phosphate + H+ + NADPH -> L-Glutamate 5-semialdehyde + NADP+ + Phosphate in the cytosol. Glutamate-5-semialdehyde dehydrogenase (EC 1.2.1.41), encoded by proA [BSU13130].
- L-Glutamate 5-semialdehyde <-> 1-Pyrroline-5-carboxylate + H2O + H+ in the cytosol. L-glutamate 5-semialdehyde dehydratase (spontaneous), no gene assigned.
- 1-Pyrroline-5-carboxylate + 2 H+ + NADPH -> NADP+ + L-Proline in the cytosol. Pyrroline-5-carboxylate reductase (EC 1.5.1.2), encoded by proCC [BSU12910] or proH [BSU18480] or proI [BSU23800].
- L-Aspartate + ATP + L-Citrulline <-> AMP + N(omega)-(L-Arginino)succinate + H+ + Diphosphate in the cytosol. Argininosuccinate synthase (EC 6.3.4.5), encoded by argG [BSU29450].
- N(omega)-(L-Arginino)succinate <-> L-Arginine + Fumarate in the cytosol. Argininosuccinate lyase (EC 4.3.2.1), encoded by argH [BSU29440].
- 2 ATP + L-Glutamine + H2O + Bicarbonate -> 2 ADP + Carbamoyl phosphate + L-Glutamate + 2 H+ + Phosphate in the cytosol. Carbamoyl-phosphate synthase (glutamine-hydrolysing) (EC 6.3.5.5), encoded by (carA [BSU11230] and carB [BSU11240]) or (pyrAA [BSU15510] and pyrAB [BSU15520]).

Subsystem: Arginine and proline metabolism